Porphyrin metabolism - Brachybacterium sp. GU-2
KEGG pathway brac00860
Organism: Brachybacterium sp. GU-2 (Prokaryotes > Bacteria > Actinomycetota > Brachybacterium)
Derived from the reference map by orthology, which does not show that the pathway is active here.
Class: Metabolism > Metabolism of cofactors and vitamins

Porphyrins are a group of chemical compounds with the backbone ring structure consisting of four linked pyrrole units. Metal complexes of porphyrins, as well as those of corrinoids with the one-carbon shorter ring structure, play important biological roles. They include iron-containing heme, magnesium-containing chlorophyll, nickel-containing coenzyme F430 and cobalt-containing cobamide (such as vitamin B12 coenzyme) as shown in this map.

## Heme biosynthesis, plants and bacteria, glutamate => heme (module M00121, partly present)
1. L-Glutamate => L-Glutamyl-tRNA(Glu). tRNA(Glu) + L-Glutamate + ATP <=> L-Glutamyl-tRNA(Glu) + Diphosphate + AMP (R05578, EC 6.1.1.17). Catalysed by glutamyl-tRNA synthetase: gltX (RBL05_07890), gluQRS (RBL05_15650).
2. L-Glutamyl-tRNA(Glu) => (S)-4-Amino-5-oxopentanoate. Reaction R04109. No gene is listed for this step.
3. (S)-4-Amino-5-oxopentanoate => 5-Aminolevulinate. 5-Aminolevulinate <=> (S)-4-Amino-5-oxopentanoate (R02272, EC 5.4.3.8). Catalysed by glutamate-1-semialdehyde 2,1-aminomutase: hemL (RBL05_12440).
4. 5-Aminolevulinate => Porphobilinogen. 2 5-Aminolevulinate <=> Porphobilinogen + 2 H2O (R00036, EC 4.2.1.24). Catalysed by porphobilinogen synthase: hemB (RBL05_12435).
5. Porphobilinogen => Hydroxymethylbilane. 4 Porphobilinogen + H2O <=> Hydroxymethylbilane + 4 Ammonia (R00084, EC 2.5.1.61). Catalysed by hydroxymethylbilane synthase: hemC (RBL05_12425).
6. Hydroxymethylbilane => Uroporphyrinogen III. Reaction R03165. No gene is listed for this step.
7. Uroporphyrinogen III => Coproporphyrinogen III. Uroporphyrinogen III <=> Coproporphyrinogen III + 4 CO2 (R03197, EC 4.1.1.37). Catalysed by uroporphyrinogen decarboxylase: hemE (RBL05_12405).
8. Coproporphyrinogen III => Protoporphyrinogen IX. Reaction R03220 or R06895. No gene is listed for this step.
9. Protoporphyrinogen IX => Protoporphyrin. Protoporphyrinogen IX + 3 Quinone <=> Protoporphyrin + 3 Hydroquinone (R09489, EC 1.3.5.3). Catalysed by menaquinone-dependent protoporphyrinogen oxidase: RBL05_14975.
10. Protoporphyrin => Heme. Protoporphyrin + Fe2+ <=> Heme + 2 H+ (R00310, EC 4.98.1.1). Catalysed by protoporphyrin/coproporphyrin ferrochelatase: RBL05_12420.

## Further reactions
- Coproporphyrin III => Fe-coproporphyrin III. Fe-coproporphyrin III + 2 H+ <=> Coproporphyrin III + Fe2+ (R11329, EC 4.99.1.9). Catalysed by protoporphyrin/coproporphyrin ferrochelatase: RBL05_12420.
- Uroporphyrinogen I => Coproporphyrinogen I. Uroporphyrinogen I <=> Coproporphyrinogen I + 4 CO2 (R04972, EC 4.1.1.37). Catalysed by uroporphyrinogen decarboxylase: hemE.
- Fe2+ => Fe3+. Oxygen + 4 Fe2+ + 4 H+ <=> 4 Fe3+ + 2 H2O (R00078, EC 1.16.3.1). Catalysed by multicopper oxidase: RBL05_06095.
- Heme => Heme O. Heme + H2O + trans,trans-Farnesyl diphosphate <=> Heme O + Diphosphate (R07411, EC 2.5.1.141). Catalysed by heme o synthase: RBL05_05895.
